One subsystem of 2130.41 (emmamglass/PATHGENN), a genome-scale metabolic model of Ureaplasma urealyticum: 3 reactions and 6 genes.
The model file names no subsystems; reactions are grouped by the subsystem or pathway that their identifiers have in BiGG, VMH, KEGG or MetaCyc, so a group may be only a fragment of its pathway.
Gene identifiers with a prefix, such as goq:ACH46_13790, appear to be sequence matches in KEGG and can belong to other species.

1. ATP:selenate adenylyltransferase, EC 2.7.7.4
   Selenate + ATP <=> Adenylylselenate + PPi  (cytosol)
   Genes: goq:ACH46_13790 or bot:CIT37_06100 or fer:FNB15_04195 or pmob:HG718_01310

2. Hydrogen selenide:NADP+ oxidoreductase, EC 1.8.1.-, 1.8.1.9
   Selenite + 3 NADPH + 4 H+ <=> Selenide + 3 H2O + 3 NADP  (cytosol)
   Genes: uue:UUR10_0080 or chy:CHY_0560

3. methaneselenol:NADP+ oxidoreductase, EC 1.8.1.9
   Methylselenic acid + 2 NADPH + 3 H+ <=> Methaneselenol + 2 H2O + 2 NADP  (cytosol)
   Genes: uue:UUR10_0080 or chy:CHY_0560

Subsystem: Selenocompound metabolism